SRR9274829.asm1 (Gibbons-Lab/2021_microbiome_course_data): Pyruvate metabolism
Organism: an organism or community that the file does not name
12 reactions and 14 genes.
The model file names no subsystems; reactions are grouped by the subsystem or pathway that their identifiers have in BiGG, VMH, KEGG or MetaCyc, so a group may be only a fragment of its pathway.

reaction | equation | compartment | EC | gene rule | PMID
Acetate kinase | Acetate + ATP <=> Acetyl phosphate + ADP | cytosol | 2.7.2.1, 2.7.2.15 | k141_0_19 or k141_27_109 | -
Phosphotransacetylase | Acetyl-CoA + Phosphate <=> Acetyl phosphate + CoA | cytosol | 2.3.1.8 | k141_27_110 | -
Alcohol dehydrogenase (L-lactaldehyde) | L-Lactaldehyde + NAD+ <=> H+ + Methylglyoxal + NADH | cytosol | 1.1.1.21, 1.1.1.6, 1.1.1.78 | k141_0_27 or k141_33_149 | -
PANO | H2O + Methylglyoxal + NAD+ => 2 H+ + NADH + Pyruvate | cytosol | - | k141_0_39 | -
Pyruvate formate lyase | CoA + Pyruvate => Acetyl-CoA + Formate | cytosol | 2.3.1.54 | k141_27_136 or (k141_27_136 and k141_27_137) | -
Acetaldehyde dehydrogenase (acetylating) | Acetaldehyde + CoA + NAD+ <=> Acetyl-CoA + H+ + NADH | cytosol | 1.2.1.10 | k141_33_145 | -
Aldose reductase (acetol) | Acetol cytosol + H+ + NADPH => (S)-Propane-1,2-diol + NADP+ | cytosol | - | k141_12_1 or k141_33_145 | -
D-Lactaldehyde NAD+ oxidoreductase (glutathione-formylating) | Reduced glutathione + D-Lactaldehyde + NAD+ <=> H+ + (R)-S-Lactoylglutathione + NADH | cytosol | - | k141_33_149 | -
Lactate racemase | L-Lactate <=> D-Lactate | cytosol | 5.1.2.1 | k141_44_32 | -
Sodium transport out via ABC system | ATP [cytosol] + H2O [cytosol] + Sodium [cytosol] => ADP [cytosol] + H+ [cytosol] + Sodium [extracellular space] + Phosphate [cytosol] | several | 3.6.3.15, 3.6.3.7 | k141_27_195 | -
Alcohol dehydrogenase  reverse rxn  acetaldehyde   ethanol | Acetaldehyde + H+ + NADH <=> Ethanol + NAD+ | cytosol | 1.1.1.1, 1.1.1.71 | k141_0_4 or k141_33_149 or k141_33_53 | -
Alcohol dehydrogenase (ethanol) | Ethanol + NAD+ <=> Acetaldehyde + H+ + NADH | cytosol | 1.1.1.1, 1.1.1.71 | k141_0_4 or k141_33_145 or k141_33_149 or k141_33_53 | -